Pathway: Metabolic pathways - Akkermansia glycaniphila (part 5 of 5)
KEGG pathway agl01100
Organism: Akkermansia glycaniphila (Prokaryotes > Bacteria > Verrucomicrobiota > Akkermansia)
Projected from a reference pathway through KEGG orthologs, so not all of it need apply to this organism.

[Further reactions]
* 2-Polyprenyl-6-methoxy-1,4-benzoquinone <=> 2-Polyprenyl-3-methyl-6-methoxy-1,4-benzoquinone. 2-Polyprenyl-6-methoxy-1,4-benzoquinone + S-Adenosyl-L-methionine <=> 2-Polyprenyl-3-methyl-6-methoxy-1,4-benzoquinone + S-Adenosyl-L-homocysteine (R08774). Catalysed by demethylmenaquinone methyltransferase / 2-methoxy-6-polyprenyl-1,4-benzoquinol methylase: PYTT_0562.
* Links Ubiquinol and Ubiquinone. 2 Ubiquinol + Oxygen + 4 H+ <=> 2 Ubiquinone + 2 H2O + 4 H+ (R11325, EC 7.1.1.7). Catalysed by cytochrome bd ubiquinol oxidase subunit I: PYTT_0251; cytochrome bd ubiquinol oxidase subunit II: PYTT_0252.
* Carboxynorspermidine <=> Norspermidine. Carboxynorspermidine <=> Norspermidine + CO2 (R09082, EC 4.1.1.96). Catalysed by carboxynorspermidine decarboxylase: PYTT_0596.
* meso-2,6-Diaminoheptanedioate <=> UDP-N-acetylmuramoyl-L-alanyl-gamma-D-glutamyl-meso-2,6-diaminopimelate. ATP + UDP-N-acetylmuramoyl-L-alanyl-D-glutamate + meso-2,6-Diaminoheptanedioate <=> ADP + Orthophosphate + UDP-N-acetylmuramoyl-L-alanyl-gamma-D-glutamyl-meso-2,6-diaminopimelate (R02788, EC 6.3.2.13). Catalysed by UDP-N-acetylmuramoyl-L-alanyl-D-glutamate--2,6-diaminopimelate ligase: PYTT_0951.
* UDP-N-acetylmuramoyl-L-alanyl-gamma-D-glutamyl-meso-2,6-diaminopimelate <=> UDP-N-acetylmuramoyl-L-alanyl-D-glutamyl-6-carboxy-L-lysyl-D-alanyl-D-alanine. ATP + UDP-N-acetylmuramoyl-L-alanyl-gamma-D-glutamyl-meso-2,6-diaminopimelate + D-Alanyl-D-alanine <=> ADP + Orthophosphate + UDP-N-acetylmuramoyl-L-alanyl-D-glutamyl-6-carboxy-L-lysyl-D-alanyl-D-alanine (R04617, EC 6.3.2.10). Catalysed by UDP-N-acetylmuramoyl-tripeptide--D-alanyl-D-alanine ligase: PYTT_0950.
* UDP-N-acetylmuramoyl-L-alanyl-D-glutamyl-6-carboxy-L-lysyl-D-alanyl-D-alanine <=> Undecaprenyl-diphospho-N-acetylmuramoyl-L-alanyl-D-glutamyl-meso-2,6-diaminopimeloyl-D-alanyl-D-alanine. UDP-N-acetylmuramoyl-L-alanyl-D-glutamyl-6-carboxy-L-lysyl-D-alanyl-D-alanine + di-trans,poly-cis-Undecaprenyl phosphate <=> UMP + Undecaprenyl-diphospho-N-acetylmuramoyl-L-alanyl-D-glutamyl-meso-2,6-diaminopimeloyl-D-alanyl-D-alanine (R05630, EC 2.7.8.13). Catalysed by phospho-N-acetylmuramoyl-pentapeptide-transferase: PYTT_0949.
* Undecaprenyl-diphospho-N-acetylmuramoyl-L-alanyl-D-glutamyl-meso-2,6-diaminopimeloyl-D-alanyl-D-alanine <=> Undecaprenyl-diphospho-N-acetylmuramoyl-(N-acetylglucosamine)-L-alanyl-D-glutamyl-meso-2,6-diaminopimeloyl-D-alanyl-D-alanine. Undecaprenyl-diphospho-N-acetylmuramoyl-L-alanyl-D-glutamyl-meso-2,6-diaminopimeloyl-D-alanyl-D-alanine + UDP-N-acetyl-alpha-D-glucosamine <=> Undecaprenyl-diphospho-N-acetylmuramoyl-(N-acetylglucosamine)-L-alanyl-D-glutamyl-meso-2,6-diaminopimeloyl-D-alanyl-D-alanine + UDP (R05032, EC 2.4.1.227). Catalysed by UDP-N-acetylglucosamine--N-acetylmuramyl-(pentapeptide) pyrophosphoryl-undecaprenol N-acetylglucosamine transferase: PYTT_0945.
* UDP-glucose <=> D-Glucose 1-phosphate. UDP-glucose + H2O <=> UMP + D-Glucose 1-phosphate (R00287, EC 3.6.1.9). Catalysed by nucleoside triphosphate diphosphatase: PYTT_0370.
* Sucrose <=> D-Glucose + D-Fructose. Sucrose + H2O <=> D-Fructose + D-Glucose (R00801, EC 3.2.1.20). Catalysed by alpha-glucosidase: PYTT_2292, PYTT_2339.
* Cellobiose <=> D-Glucose. Cellobiose + H2O <=> 2 D-Glucose (R00306, EC 3.2.1.21). Catalysed by beta-glucosidase: PYTT_1900, PYTT_2056.
* Cellodextrin <=> Cellobiose. Cellodextrin + (n-2) H2O <=> (n-2) D-Glucose + Cellobiose (R02887, EC 3.2.1.21). Catalysed by beta-glucosidase: PYTT_1900, PYTT_2056.
* beta-D-Glucoside <=> D-Glucose. beta-D-Glucoside + H2O <=> D-Glucose + ROH (R03527, EC 3.2.1.21). Catalysed by beta-glucosidase: PYTT_1900, PYTT_2056.
* Cobamide coenzyme <=> Adenosyl cobinamide phosphate. Cobamide coenzyme + H2O <=> Adenosyl cobinamide phosphate + alpha-Ribazole (R12857). Catalysed by adenosylcobalamin phosphodiesterase: PYTT_2353.
* 4-Hydroxybenzoyl-CoA <=> 4-Hydroxybenzoate. 4-Hydroxybenzoyl-CoA + H2O <=> 4-Hydroxybenzoate + CoA (R01301, EC 3.1.2.23). Catalysed by 4-hydroxybenzoyl-CoA thioesterase: PYTT_2552.
* 3-Hydroxyanthranilate <=> Cinnavalininate. 2 3-Hydroxyanthranilate + 4 Oxygen <=> Cinnavalininate + 2 Superoxide + 2 Hydrogen peroxide + 2 H+ (R02670, EC 1.11.1.6). Catalysed by catalase: PYTT_2337.
* Nicotinate D-ribonucleotide <=> Deamino-NAD+. Deamino-NAD+ + H2O <=> AMP + Nicotinate D-ribonucleotide (R03004, EC 3.6.1.9). Catalysed by nucleoside triphosphate diphosphatase: PYTT_0370.
* NAD+ <=> NADP+. ATP + NAD+ <=> ADP + NADP+ (R00104, EC 2.7.1.23). Catalysed by NAD+ kinase: PYTT_0932.
* dGDP <=> dGMP. ATP + dGMP <=> ADP + dGDP (R02090, EC 2.7.4.8). Catalysed by guanylate kinase: PYTT_1795.
* dCDP <=> dCMP. ATP + dCMP <=> ADP + dCDP (R01665, EC 2.7.4.25). Catalysed by CMP/dCMP kinase: PYTT_2345.
* L-Alanine <=> D-Alanine (R00401, EC 5.1.1.1). Catalysed by alanine racemase: PYTT_2119, PYTT_2282.
* Indole <=> L-Tryptophan. L-Serine + Indole <=> L-Tryptophan + H2O (R00674, EC 4.2.1.20). Catalysed by tryptophan synthase alpha chain: PYTT_1629; tryptophan synthase beta chain: PYTT_1628; tryptophan synthase beta chain: PYTT_2264.
* Pyridoxal phosphate <=> Pyridoxamine phosphate. Pyridoxamine phosphate + H2O + Oxygen <=> Pyridoxal phosphate + Ammonia + Hydrogen peroxide (R00277, EC 1.4.3.5). Catalysed by pyridoxamine 5'-phosphate oxidase: PYTT_1047.
* O-Phospho-L-serine <=> L-Cysteine. O-Phospho-L-serine + Hydrogen sulfide <=> L-Cysteine + Orthophosphate (R07274, EC 2.5.1.47). Catalysed by cysteine synthase: PYTT_1404.
* dTTP <=> dTMP. dTTP + H2O <=> dTMP + Diphosphate (R11323, EC 3.6.1.9, 3.6.1.-). Catalysed by nucleoside triphosphate diphosphatase: PYTT_0370; nucleoside triphosphate pyrophosphatase: PYTT_1998.
* 7,8-Diaminononanoate <=> 8-Amino-7-(carboxyamino)nonanoate. 7,8-Diaminononanoate + CO2 <=> 8-Amino-7-(carboxyamino)nonanoate (R12933, EC 6.3.3.3). Catalysed by dethiobiotin synthetase: PYTT_1817.
* Biotin <=> Biotinyl-5'-AMP. ATP + Biotin <=> Diphosphate + Biotinyl-5'-AMP (R01074, EC 6.3.4.15). Catalysed by BirA family transcriptional regulator, biotin operon repressor / biotin---[acetyl-CoA-carboxylase] ligase: PYTT_0611.
* Biotinyl-5'-AMP <=> Holo-[carboxylase]. Biotinyl-5'-AMP + Apo-[carboxylase] <=> AMP + Holo-[carboxylase] (R05145, EC 6.3.4.15). Catalysed by BirA family transcriptional regulator, biotin operon repressor / biotin---[acetyl-CoA-carboxylase] ligase: PYTT_0611.
* Starch <=> Dextrin. Starch <=> Dextrin + Maltose (R02112, EC 3.2.1.1). Catalysed by alpha-amylase: PYTT_0998.
* Maltodextrin <=> Maltose. Maltodextrin + H2O <=> Maltose (R11262, EC 3.2.1.1). Catalysed by alpha-amylase: PYTT_0998.
* Maltose <=> D-Glucose. Maltose + H2O <=> 2 D-Glucose (R00028, EC 3.2.1.20). Catalysed by alpha-glucosidase: PYTT_2292, PYTT_2339.
* Maltose <=> D-Glucose. Amylose + n D-Glucose <=> n Maltose (R05196, EC 2.4.1.25). Catalysed by 4-alpha-glucanotransferase: PYTT_0433.
* S-Adenosyl-L-homocysteine <=> S-Inosyl-L-homocysteine. S-Adenosyl-L-homocysteine + H2O <=> S-Inosyl-L-homocysteine + Ammonia (R00193, EC 3.5.4.28). Catalysed by 5-methylthioadenosine/S-adenosylhomocysteine deaminase: PYTT_0518.
* Tetrahydrobiopterin <=> 7,8-Dihydrobiopterin. Tetrahydrobiopterin + NADP+ <=> 7,8-Dihydrobiopterin + NADPH + H+ (R11765, EC 1.5.1.3). Catalysed by dihydrofolate reductase: PYTT_1723.
* Naringenin <=> Naringenin 7-O-beta-D-glucoside. Naringenin 7-O-beta-D-glucoside + H2O <=> Naringenin + beta-D-Glucose (R13081, EC 3.2.1.21). Catalysed by beta-glucosidase: PYTT_1900, PYTT_2056.
* N-Acetylneuraminate <=> N-Acetyl-D-mannosamine. N-Acetylneuraminate <=> N-Acetyl-D-mannosamine + Pyruvate (R01811, EC 4.1.3.3). Catalysed by N-acetylneuraminate lyase: PYTT_0730.
* (S)-4-Hydroxymandelonitrile <=> Dhurrin. Dhurrin + H2O <=> (S)-4-Hydroxymandelonitrile + beta-D-Glucose (R10035, EC 3.2.1.21). Catalysed by beta-glucosidase: PYTT_1900, PYTT_2056.
* Galactosylceramide <=> GM4. Galactosylceramide + N-Acetylneuraminate <=> GM4 + H2O (R04018, EC 3.2.1.18). Catalysed by sialidase-1: PYTT_0238, PYTT_0254, PYTT_0365, PYTT_0662, PYTT_1909.
* (GalNAc)2 (GlcA)1 (S)2 <=> DWA-2. G12336 + H2O <=> DWA-2 + N-Acetylgalactosamine 4-sulfate (R07825, EC 3.2.1.35). Catalysed by hyaluronoglucosaminidase: PYTT_0357.
* D-Tagatose 6-phosphate <=> D-Tagatose 1,6-bisphosphate. D-Tagatose 6-phosphate + ATP <=> D-Tagatose 1,6-bisphosphate + ADP (R03236, EC 2.7.1.11). Catalysed by 6-phosphofructokinase 1: PYTT_1977; ATP-dependent phosphofructokinase / diphosphate-dependent phosphofructokinase: PYTT_0733.
* D-Tagatose 6-phosphate <=> D-Tagatose 1,6-bisphosphate. CTP + D-Tagatose 6-phosphate <=> CDP + D-Tagatose 1,6-bisphosphate (R03237, EC 2.7.1.11). Catalysed by 6-phosphofructokinase 1: PYTT_1977.
* D-Tagatose 6-phosphate <=> D-Tagatose 1,6-bisphosphate. UTP + D-Tagatose 6-phosphate <=> UDP + D-Tagatose 1,6-bisphosphate (R03238, EC 2.7.1.11). Catalysed by 6-phosphofructokinase 1: PYTT_1977.
* D-Tagatose 6-phosphate <=> D-Tagatose 1,6-bisphosphate. ITP + D-Tagatose 6-phosphate <=> IDP + D-Tagatose 1,6-bisphosphate (R03239, EC 2.7.1.11). Catalysed by 6-phosphofructokinase 1: PYTT_1977.
* myo-Inositol 4-phosphate <=> myo-Inositol. myo-Inositol 4-phosphate + H2O <=> myo-Inositol + Orthophosphate (R01186, EC 3.1.3.25). Catalysed by myo-inositol-1(or 4)-monophosphatase: PYTT_2472.
* Agmatine <=> N-Carbamoylputrescine. Agmatine + H2O <=> N-Carbamoylputrescine + Ammonia (R01416, EC 3.5.3.12). Catalysed by agmatine deiminase: PYTT_1148.
* N-Carbamoylputrescine <=> Putrescine. N-Carbamoylputrescine + H2O <=> Putrescine + CO2 + Ammonia (R01152, EC 3.5.1.53). Catalysed by N-carbamoylputrescine amidase: PYTT_0787.
* Carboxyspermidine <=> Spermidine. Carboxyspermidine <=> Spermidine + CO2 (R09081, EC 4.1.1.96). Catalysed by carboxynorspermidine decarboxylase: PYTT_0596.
* Agmatine <=> N1-[(S)-3-amino-3-carboxypropyl]agmatine. N1-[(S)-3-amino-3-carboxypropyl]agmatine + NADP+ + H2O <=> Agmatine + L-Aspartate 4-semialdehyde + NADPH + H+ (R13291, EC 1.5.1.55). Catalysed by carboxyaminopropylagmatine dehydrogenase: PYTT_2014.
* N1-[(S)-3-amino-3-carboxypropyl]agmatine <=> N1-(3-Aminopropyl)agmatine. N1-[(S)-3-amino-3-carboxypropyl]agmatine <=> N1-(3-Aminopropyl)agmatine + CO2 (R13284, EC 4.1.1.127). Catalysed by carboxyaminopropylagmatine decarboxylase: PYTT_0596.
* L-Glutamate 5-semialdehyde <=> L-Glutamate. L-Glutamate 5-semialdehyde + NAD+ + H2O <=> L-Glutamate + NADH + H+ (R00245, EC 1.2.1.88). Catalysed by RHH-type transcriptional regulator, proline utilization regulon repressor / proline dehydrogenase / delta 1-pyrroline-5-carboxylate dehydrogenase: PYTT_2257.
* 3'-Phosphoadenylyl sulfate <=> Adenylyl sulfate. 3'-Phosphoadenylyl sulfate + H2O <=> Adenylyl sulfate + Orthophosphate (R00508, EC 3.1.3.7). Catalysed by bifunctional oligoribonuclease and PAP phosphatase NrnA: PYTT_1073.
* UDP-L-arabinose <=> UDP-L-arabinofuranose (R09009, EC 5.4.99.9). Catalysed by UDP-galactopyranose mutase: PYTT_1080.
* Lactose <=> alpha-D-Glucose + D-Galactose. Lactose + H2O <=> alpha-D-Glucose + D-Galactose (R01678, EC 3.2.1.23). Catalysed by beta-galactosidase: PYTT_0192, PYTT_0507, PYTT_0736, PYTT_1481, PYTT_1581, PYTT_1906, PYTT_1907, PYTT_2284.
* Raffinose <=> Sucrose. Raffinose + H2O <=> D-Galactose + Sucrose (R01103, EC 3.2.1.22). Catalysed by alpha-galactosidase: PYTT_2502, PYTT_2535.
* Melibiose <=> D-Glucose. Melibiose + H2O <=> D-Galactose + D-Glucose (R01101, EC 3.2.1.22). Catalysed by alpha-galactosidase: PYTT_2502, PYTT_2535.
* D-Gal alpha 1->6D-Gal alpha 1->6D-Glucose <=> D-Galactose. D-Gal alpha 1->6D-Gal alpha 1->6D-Glucose + H2O <=> D-Galactose + Melibiose (R05549, EC 3.2.1.22). Catalysed by alpha-galactosidase: PYTT_2502, PYTT_2535.
* Raffinose <=> Stachyose. Stachyose + H2O <=> Raffinose + D-Galactose (R03634, EC 3.2.1.22). Catalysed by alpha-galactosidase: PYTT_2502, PYTT_2535.
* sn-Glycerol 3-phosphate <=> Glycerone phosphate. sn-Glycerol 3-phosphate + NAD+ <=> Glycerone phosphate + NADH + H+ (R00842, EC 1.1.1.94). Catalysed by glycerol-3-phosphate dehydrogenase (NAD(P)+): PYTT_0146.
* sn-Glycerol 3-phosphate <=> Glycerone phosphate. sn-Glycerol 3-phosphate + NADP+ <=> Glycerone phosphate + NADPH + H+ (R00844, EC 1.1.1.94). Catalysed by glycerol-3-phosphate dehydrogenase (NAD(P)+): PYTT_0146.
* sn-Glycerol 3-phosphate <=> 1-Acyl-sn-glycerol 3-phosphate. Acyl phosphate + sn-Glycerol 3-phosphate <=> 1-Acyl-sn-glycerol 3-phosphate + Orthophosphate (R12241, EC 2.3.1.275). Catalysed by acyl phosphate:glycerol-3-phosphate acyltransferase: PYTT_0147.
* 1,2-Diacyl-sn-glycerol <=> 3-D-Glucosyl-1,2-diacylglycerol. UDP-glucose + 1,2-Diacyl-sn-glycerol <=> UDP + 3-D-Glucosyl-1,2-diacylglycerol (R02689, EC 2.4.1.315). Catalysed by processive 1,2-diacylglycerol beta-glucosyltransferase: PYTT_0628.
* 3-D-Glucosyl-1,2-diacylglycerol <=> Diglucosyldiacylglycerol. 3-D-Glucosyl-1,2-diacylglycerol + UDP-glucose <=> Diglucosyldiacylglycerol + UDP (R04377, EC 2.4.1.315). Catalysed by processive 1,2-diacylglycerol beta-glucosyltransferase: PYTT_0628.
* N-Acetyl-D-glucosamine 6-phosphate <=> D-Glucosamine 6-phosphate. N-Acetyl-D-glucosamine 6-phosphate + H2O <=> D-Glucosamine 6-phosphate + Acetate (R02059, EC 3.5.1.25). Catalysed by N-acetylglucosamine-6-phosphate deacetylase: PYTT_1174.
* Lactosylceramide <=> Globotriaosylceramide. H2O + Globotriaosylceramide <=> D-Galactose + Lactosylceramide (R05961, EC 3.2.1.22). Catalysed by alpha-galactosidase: PYTT_2502, PYTT_2535.
* Globotriaosylceramide <=> Globoside. H2O + Globoside <=> N-Acetyl-D-galactosamine + Globotriaosylceramide (R05963, EC 3.2.1.52). Catalysed by hexosaminidase: PYTT_0004, PYTT_0035, PYTT_0523, PYTT_0795, PYTT_0908, PYTT_0909, PYTT_1090, PYTT_1433, PYTT_1475, PYTT_2248, PYTT_2455.
* GM3 <=> GM2. GM2 + H2O <=> GM3 + N-Acetyl-D-galactosamine (R06004, EC 3.2.1.52). Catalysed by hexosaminidase: PYTT_0004, PYTT_0035, PYTT_0523, PYTT_0795, PYTT_0908, PYTT_0909, PYTT_1090, PYTT_1433, PYTT_1475, PYTT_2248, PYTT_2455.
* CDP-diacylglycerol <=> Phosphatidylglycerophosphate. CDP-diacylglycerol + sn-Glycerol 3-phosphate <=> CMP + Phosphatidylglycerophosphate (R01801, EC 2.7.8.5). Catalysed by CDP-diacylglycerol---glycerol-3-phosphate 3-phosphatidyltransferase: PYTT_2286.
* Cardiolipin <=> Phosphatidylglycerol. 2 Phosphatidylglycerol <=> Cardiolipin + Glycerol (R07390, EC 2.7.8.-). Catalysed by cardiolipin synthase A/B: PYTT_0659.
* D-Glucose 6-phosphate <=> D-Glucose. ATP + D-Glucose <=> ADP + D-Glucose 6-phosphate (R00299, EC 2.7.1.2). Catalysed by glucokinase: PYTT_2114.
* D-Glucose 6-phosphate <=> D-Fructose 6-phosphate (R00771, EC 5.3.1.9). Catalysed by glucose-6-phosphate isomerase: PYTT_1204.
* Lactosylceramide <=> Glucosylceramide. Lactosylceramide + H2O <=> Glucosylceramide + D-Galactose (R03355, EC 3.2.1.23). Catalysed by beta-galactosidase: PYTT_0192, PYTT_0507, PYTT_0736, PYTT_1481, PYTT_1581, PYTT_1906, PYTT_1907, PYTT_2284.
* Lactosylceramide sulfate <=> Gangliotriaosylceramide-II3 sulfate. Gangliotriaosylceramide-II3 sulfate + H2O <=> Lactosylceramide sulfate + N-Acetyl-D-galactosamine (R12963, EC 3.2.1.52). Catalysed by hexosaminidase: PYTT_0004, PYTT_0035, PYTT_0523, PYTT_0795, PYTT_0908, PYTT_0909, PYTT_1090, PYTT_1433, PYTT_1475, PYTT_2248, PYTT_2455.
* L-Fucose <=> L-Fuculose (R03163, EC 5.3.1.25, 5.3.1.3). Catalysed by L-fucose/D-arabinose isomerase: PYTT_0473.
* L-Fuculose <=> L-Fuculose 1-phosphate. ATP + L-Fuculose <=> ADP + L-Fuculose 1-phosphate (R03241, EC 2.7.1.51). Catalysed by L-fuculokinase: PYTT_0474.
* L-Fuculose 1-phosphate <=> Glycerone phosphate. L-Fuculose 1-phosphate <=> Glycerone phosphate + (S)-Lactaldehyde (R02262, EC 4.1.2.17). Catalysed by L-fuculose-phosphate aldolase: PYTT_0475.
* 4-Hydroxy-2-oxoglutarate <=> Glyoxylate. 4-Hydroxy-2-oxoglutarate <=> Pyruvate + Glyoxylate (R00470, EC 4.1.3.42). Catalysed by 2-dehydro-3-deoxyphosphogluconate aldolase / (4S)-4-hydroxy-2-oxoglutarate aldolase: PYTT_1122.
* ITP <=> IMP. ITP + H2O <=> IMP + Diphosphate (R00720, EC 3.6.1.66). Catalysed by XTP/dITP diphosphohydrolase: PYTT_1322; nucleoside triphosphate diphosphatase: PYTT_0370.
* ITP <=> IDP. ATP + IDP <=> ADP + ITP (R00722, EC 2.7.4.6). Catalysed by nucleoside-diphosphate kinase: PYTT_1470.
* D-Sorbitol <=> D-Fructose. D-Sorbitol + NAD+ <=> D-Fructose + NADH + H+ (R00875, EC 1.1.1.14). Catalysed by L-iditol 2-dehydrogenase: PYTT_0195.
* ADP-ribose <=> D-Ribose 5-phosphate. ADP-ribose + H2O <=> AMP + D-Ribose 5-phosphate (R01054, EC 3.6.1.13, 3.6.1.-). Catalysed by ADP-ribose diphosphatase: PYTT_2029.
* O-Acetyl-L-homoserine <=> L-Homocysteine. O-Acetyl-L-homoserine + Hydrogen sulfide <=> L-Homocysteine + Acetate (R01287, EC 2.5.1.49). Catalysed by O-acetylhomoserine (thiol)-lyase: PYTT_1277, PYTT_1403.
* Acyl-[acyl-carrier protein] <=> trans-2,3-Dehydroacyl-[acyl-carrier protein]. Acyl-[acyl-carrier protein] + NADP+ <=> trans-2,3-Dehydroacyl-[acyl-carrier protein] + NADPH + H+ (R01404, EC 1.3.1.10, 1.3.1.-). Catalysed by enoyl-[acyl-carrier protein] reductase I: PYTT_0007; mitochondrial enoyl-[acyl-carrier protein] reductase / trans-2-enoyl-CoA reductase: PYTT_1108.
* Cob(I)alamin <=> Cobamide coenzyme. ATP + Cob(I)alamin <=> Triphosphate + Cobamide coenzyme (R01492, EC 2.5.1.17). Catalysed by cob(I)alamin adenosyltransferase: PYTT_0719; cob(I)alamin adenosyltransferase: PYTT_2547.
* Pyridoxal <=> Pyridoxamine. Pyridoxamine + H2O + Oxygen <=> Pyridoxal + Ammonia + Hydrogen peroxide (R01710, EC 1.4.3.5). Catalysed by pyridoxamine 5'-phosphate oxidase: PYTT_1047.
* Pyridoxal <=> Pyridoxine. Pyridoxine + Oxygen <=> Pyridoxal + Hydrogen peroxide (R01711, EC 1.4.3.5). Catalysed by pyridoxamine 5'-phosphate oxidase: PYTT_1047.
* (R)-S-Lactoylglutathione <=> (R)-Lactate. (R)-S-Lactoylglutathione + H2O <=> Glutathione + (R)-Lactate (R01736, EC 3.1.2.6). Catalysed by hydroxyacylglutathione hydrolase: PYTT_1578, PYTT_2101.
* O-Acetyl-L-homoserine <=> L-Homoserine. Acetyl-CoA + L-Homoserine <=> CoA + O-Acetyl-L-homoserine (R01776, EC 2.3.1.31). Catalysed by homoserine O-acetyltransferase/O-succinyltransferase: PYTT_0919.
* O-Acetyl-L-homoserine <=> L-Homocysteine. O-Acetyl-L-homoserine + Thiosulfate + Thioredoxin + H+ <=> L-Homocysteine + Sulfite + Thioredoxin disulfide + Acetate (R02026). Catalysed by O-acetylhomoserine (thiol)-lyase: PYTT_1277, PYTT_1403.
* Nicotinamide D-ribonucleotide <=> NAD+. NAD+ + H2O <=> AMP + Nicotinamide D-ribonucleotide (R00103, EC 3.6.1.9). Catalysed by nucleoside triphosphate diphosphatase: PYTT_0370.
* Nicotinamide D-ribonucleotide <=> NAD+. ATP + Nicotinamide D-ribonucleotide <=> Diphosphate + NAD+ (R00137, EC 2.7.7.18). Catalysed by nicotinate-nucleotide adenylyltransferase: PYTT_0046.
* Nicotinamide D-ribonucleotide <=> Nicotinate D-ribonucleotide. Nicotinamide D-ribonucleotide + H2O <=> Nicotinate D-ribonucleotide + Ammonia (R02322, EC 3.5.1.42). Catalysed by nicotinamide-nucleotide amidase: PYTT_2474.
* (R)-S-Lactoylglutathione <=> Methylglyoxal. (R)-S-Lactoylglutathione <=> Glutathione + Methylglyoxal (R02530, EC 4.4.1.5). Catalysed by lactoylglutathione lyase: PYTT_2533.
* beta-D-Fructose 6-phosphate <=> alpha-D-Glucose 6-phosphate. alpha-D-Glucose 6-phosphate <=> beta-D-Fructose 6-phosphate (R02740, EC 5.3.1.9). Catalysed by glucose-6-phosphate isomerase: PYTT_1204.
* 3-Oxoacyl-[acyl-carrier protein] <=> (3R)-3-Hydroxyacyl-[acyl-carrier protein]. (3R)-3-Hydroxyacyl-[acyl-carrier protein] + NADP+ <=> 3-Oxoacyl-[acyl-carrier protein] + NADPH + H+ (R02767, EC 1.1.1.100). Catalysed by 3-oxoacyl-[acyl-carrier protein] reductase: PYTT_1681.
* (3R)-3-Hydroxyacyl-[acyl-carrier protein] <=> trans-2,3-Dehydroacyl-[acyl-carrier protein]. (3R)-3-Hydroxyacyl-[acyl-carrier protein] <=> trans-2,3-Dehydroacyl-[acyl-carrier protein] + H2O (R10208, EC 4.2.1.59). Catalysed by UDP-3-O-[3-hydroxymyristoyl] N-acetylglucosamine deacetylase / 3-hydroxyacyl-[acyl-carrier-protein] dehydratase: PYTT_2075.
* UDP-N-acetylmuramoyl-L-alanine <=> UDP-N-acetylmuramoyl-L-alanyl-D-glutamate. ATP + UDP-N-acetylmuramoyl-L-alanine + D-Glutamate <=> ADP + Orthophosphate + UDP-N-acetylmuramoyl-L-alanyl-D-glutamate (R02783, EC 6.3.2.9). Catalysed by UDP-N-acetylmuramoylalanine--D-glutamate ligase: PYTT_0948.
* UDP-N-acetylmuramoyl-L-alanyl-gamma-D-glutamyl-L-lysine <=> UDPMurNAc(oyl-L-Ala-D-gamma-Glu-L-Lys-D-Ala-D-Ala). ATP + UDP-N-acetylmuramoyl-L-alanyl-gamma-D-glutamyl-L-lysine + D-Alanyl-D-alanine <=> ADP + Orthophosphate + UDPMurNAc(oyl-L-Ala-D-gamma-Glu-L-Lys-D-Ala-D-Ala) (R04573, EC 6.3.2.10). Catalysed by UDP-N-acetylmuramoyl-tripeptide--D-alanyl-D-alanine ligase: PYTT_0950.
* UDPMurNAc(oyl-L-Ala-D-gamma-Glu-L-Lys-D-Ala-D-Ala) <=> MurAc(oyl-L-Ala-D-gamma-Glu-L-Lys-D-Ala-D-Ala)-diphospho-undecaprenol. UDPMurNAc(oyl-L-Ala-D-gamma-Glu-L-Lys-D-Ala-D-Ala) + di-trans,poly-cis-Undecaprenyl phosphate <=> UMP + MurAc(oyl-L-Ala-D-gamma-Glu-L-Lys-D-Ala-D-Ala)-diphospho-undecaprenol (R05629, EC 2.7.8.13). Catalysed by phospho-N-acetylmuramoyl-pentapeptide-transferase: PYTT_0949.
* MurAc(oyl-L-Ala-D-gamma-Glu-L-Lys-D-Ala-D-Ala)-diphospho-undecaprenol <=> Undecaprenyl-diphospho-N-acetylmuramoyl-(N-acetylglucosamine)-L-alanyl-gamma-D-glutamyl-L-lysyl-D-alanyl-D-alanine. MurAc(oyl-L-Ala-D-gamma-Glu-L-Lys-D-Ala-D-Ala)-diphospho-undecaprenol + UDP-N-acetyl-alpha-D-glucosamine <=> Undecaprenyl-diphospho-N-acetylmuramoyl-(N-acetylglucosamine)-L-alanyl-gamma-D-glutamyl-L-lysyl-D-alanyl-D-alanine + UDP (R05662, EC 2.4.1.227). Catalysed by UDP-N-acetylglucosamine--N-acetylmuramyl-(pentapeptide) pyrophosphoryl-undecaprenol N-acetylglucosamine transferase: PYTT_0945.
* XTP <=> Xanthosine 5'-phosphate. XTP + H2O <=> Xanthosine 5'-phosphate + Diphosphate (R02720, EC 3.6.1.66). Catalysed by XTP/dITP diphosphohydrolase: PYTT_1322.
* Pantetheine <=> Pantetheine 4'-phosphate. ATP + Pantetheine <=> ADP + Pantetheine 4'-phosphate (R02971, EC 2.7.1.33). Catalysed by type III pantothenate kinase: PYTT_0627.
* UDP-N-acetylmuramoyl-L-alanine <=> UDP-N-acetylmuramate. ATP + UDP-N-acetylmuramate + L-Alanine <=> ADP + Orthophosphate + UDP-N-acetylmuramoyl-L-alanine (R03193, EC 6.3.2.8). Catalysed by UDP-N-acetylmuramate--alanine ligase: PYTT_0944.
* 2',3'-Cyclic AMP <=> 3'-AMP. 2',3'-Cyclic AMP + H2O <=> 3'-AMP (R03537, EC 3.1.4.16). Catalysed by 2',3'-cyclic-nucleotide 2'-phosphodiesterase: PYTT_1189.
* 2',3'-Cyclic UMP <=> 3'-UMP. 2',3'-Cyclic UMP + H2O <=> 3'-UMP (R03538, EC 3.1.4.16). Catalysed by 2',3'-cyclic-nucleotide 2'-phosphodiesterase: PYTT_1189.
* Carbamate <=> Carbamoyl phosphate. ATP + Carbamate <=> ADP + Carbamoyl phosphate (R01395, EC 6.3.5.5). Catalysed by carbamoyl-phosphate synthase large subunit: PYTT_1500, PYTT_1806; carbamoyl-phosphate synthase small subunit: PYTT_1799.
* L-Selenocysteine <=> L-Alanine + Hydrogen selenide. L-Selenocysteine + Reduced acceptor <=> Hydrogen selenide + L-Alanine + Acceptor (R03599, EC 4.4.1.16). Catalysed by cysteine desulfurase / selenocysteine lyase: PYTT_2539.
* Glutaminyl-tRNA <=> L-Glutamine. ATP + L-Glutamine + tRNA(Gln) <=> AMP + Diphosphate + Glutaminyl-tRNA (R03652, EC 6.1.1.18). Catalysed by glutaminyl-tRNA synthetase: PYTT_0248.
* Glutaminyl-tRNA <=> L-Glutamyl-tRNA(Gln). Glutaminyl-tRNA + L-Glutamate + Orthophosphate + ADP <=> L-Glutamyl-tRNA(Gln) + L-Glutamine + ATP + H2O (R03905, EC 6.3.5.7). Catalysed by aspartyl-tRNA(Asn)/glutamyl-tRNA(Gln) amidotransferase subunit A: PYTT_0617; aspartyl-tRNA(Asn)/glutamyl-tRNA(Gln) amidotransferase subunit B: PYTT_2141; aspartyl-tRNA(Asn)/glutamyl-tRNA(Gln) amidotransferase subunit C: PYTT_0616.
* L-Glutamyl-tRNA(Gln) <=> L-Glutamate. ATP + L-Glutamate + tRNA(Gln) <=> AMP + Diphosphate + L-Glutamyl-tRNA(Gln) (R03651, EC 6.1.1.24). Catalysed by nondiscriminating glutamyl-tRNA synthetase: PYTT_2081.
* 2',3'-Cyclic CMP <=> 3'-CMP. 2',3'-Cyclic CMP + H2O <=> 3'-CMP (R03929, EC 3.1.4.16). Catalysed by 2',3'-cyclic-nucleotide 2'-phosphodiesterase: PYTT_1189.
* 2-Aminoethylphosphonate <=> Phosphonoacetaldehyde. 2-Aminoethylphosphonate + Pyruvate <=> Phosphonoacetaldehyde + L-Alanine (R04152, EC 2.6.1.37). Catalysed by 2-aminoethylphosphonate-pyruvate transaminase: PYTT_0872.
* Globoside <=> alpha-D-Galactosyl-(1->4)-beta-D-galactosyl-(1->4)-beta-D-glucosyl-(1<->1)-ceramide. alpha-D-Galactosyl-(1->4)-beta-D-galactosyl-(1->4)-beta-D-glucosyl-(1<->1)-ceramide + N-Acetyl-D-galactosamine <=> Globoside + H2O (R04184, EC 3.2.1.52). Catalysed by hexosaminidase: PYTT_0004, PYTT_0035, PYTT_0523, PYTT_0795, PYTT_0908, PYTT_0909, PYTT_1090, PYTT_1433, PYTT_1475, PYTT_2248, PYTT_2455.
* alpha-D-Galactosyl-(1->4)-beta-D-galactosyl-(1->4)-beta-D-glucosyl-(1<->1)-ceramide <=> Lactosylceramide. alpha-D-Galactosyl-(1->4)-beta-D-galactosyl-(1->4)-beta-D-glucosyl-(1<->1)-ceramide + H2O <=> D-Galactose + Lactosylceramide (R03618, EC 3.2.1.22). Catalysed by alpha-galactosidase: PYTT_2502, PYTT_2535.
* N-Acetyl-D-galactosaminyl-(N-acetylneuraminyl)-D-galactosyl-D-glucosylceramide <=> GM3. N-Acetyl-D-galactosaminyl-(N-acetylneuraminyl)-D-galactosyl-D-glucosylceramide + H2O <=> GM3 + N-Acetyl-D-galactosamine (R04586, EC 3.2.1.52). Catalysed by hexosaminidase: PYTT_0004, PYTT_0035, PYTT_0523, PYTT_0795, PYTT_0908, PYTT_0909, PYTT_1090, PYTT_1433, PYTT_1475, PYTT_2248, PYTT_2455.
* GM3 <=> Lactosylceramide. Lactosylceramide + N-Acetylneuraminate <=> GM3 + H2O (R03491, EC 3.2.1.18). Catalysed by sialidase-1: PYTT_0238, PYTT_0254, PYTT_0365, PYTT_0662, PYTT_1909.
* L-Selenocystathionine <=> Selenohomocysteine. L-Selenocystathionine + H2O <=> Selenohomocysteine + Ammonia + Pyruvate (R04941, EC 4.4.1.13). Catalysed by cysteine-S-conjugate beta-lyase: PYTT_0349, PYTT_1483.
* Selenohomocysteine <=> L-Selenomethionine. Selenohomocysteine + 5-Methyltetrahydropteroyltri-L-glutamate <=> L-Selenomethionine + Tetrahydropteroyltri-L-glutamate (R09365, EC 2.1.1.13). Catalysed by 5-methyltetrahydrofolate--homocysteine methyltransferase: PYTT_1922.
* L-Selenomethionine <=> Selenomethionyl-tRNA(Met). ATP + L-Selenomethionine + tRNA(Met) <=> AMP + Diphosphate + Selenomethionyl-tRNA(Met) (R04773, EC 6.1.1.10). Catalysed by methionyl-tRNA synthetase: PYTT_2020.
* GA2 <=> Lactosylceramide. GA2 + H2O <=> Lactosylceramide + N-Acetyl-D-galactosamine (R03492, EC 3.2.1.52). Catalysed by hexosaminidase: PYTT_0004, PYTT_0035, PYTT_0523, PYTT_0795, PYTT_0908, PYTT_0909, PYTT_1090, PYTT_1433, PYTT_1475, PYTT_2248, PYTT_2455.
* 2',3'-Cyclic GMP <=> Guanosine 3'-phosphate. 2',3'-Cyclic GMP + H2O <=> Guanosine 3'-phosphate (R05135, EC 3.1.4.16). Catalysed by 2',3'-cyclic-nucleotide 2'-phosphodiesterase: PYTT_1189.
* Cobalt-precorrin 3 <=> Cobalt-precorrin 4. Cobalt-precorrin 3 + S-Adenosyl-L-methionine <=> Cobalt-precorrin 4 + S-Adenosyl-L-homocysteine (R05809, EC 2.1.1.131). Catalysed by cobalt-precorrin 5A hydrolase / cobalt-factor III methyltransferase / precorrin-3B C17-methyltransferase: PYTT_2514.
* Linamarin <=> Acetone cyanohydrin. Linamarin + H2O <=> Acetone cyanohydrin + beta-D-Glucose (R10040, EC 3.2.1.21). Catalysed by beta-glucosidase: PYTT_1900, PYTT_2056.
* (S)-2-Aminobutanoate <=> 2-Oxobutanoate. (S)-2-Aminobutanoate + 2-Oxoglutarate <=> 2-Oxobutanoate + L-Glutamate (R10991, EC 2.6.1.42). Catalysed by branched-chain amino acid aminotransferase: PYTT_2027.
* H. pylori KDO2-lipid IVA <=> Stearoyl-KDO2-lipid IVA. Octadecanoyl-[acyl-carrier protein] + H. pylori KDO2-lipid IVA <=> Stearoyl-KDO2-lipid IVA + Acyl-carrier protein (R12193, EC 2.3.1.-). Catalysed by Kdo2-lipid IVA lauroyltransferase/acyltransferase: PYTT_0207.
* Acyl-[acyl-carrier protein] <=> Acyl phosphate. Acyl-[acyl-carrier protein] + Orthophosphate <=> Acyl phosphate + Acyl-carrier protein (R12240, EC 2.3.1.274). Catalysed by phosphate acyltransferase: PYTT_1846.
* Daidzin <=> Daidzein. Daidzin + H2O <=> Daidzein + beta-D-Glucose (R13051, EC 3.2.1.21). Catalysed by beta-glucosidase: PYTT_1900, PYTT_2056.
* Acyl-[acyl-carrier protein] + Malonyl-[acyl-carrier protein] <=> 3-Oxoacyl-[acyl-carrier protein] + CO2 + Acyl-carrier protein (R02768, EC 2.3.1.179). Catalysed by 3-oxoacyl-[acyl-carrier-protein] synthase II: PYTT_1586.

[Other genes on the map]
* PYTT_1341: atp synt 6 or a: atp synthase f0 a subunit [K02108]
* PYTT_1339: atp synthase b/b' cf(0) [K02109]
* PYTT_1340: atpase f0 complex subunit c [K02110]
* PYTT_1337: atpa: atp synthase f1 alpha subunit [K02111; EC 7.1.2.2, 7.2.2.1]
* PYTT_1335: atpd: atp synthase f1 beta subunit [K02112; EC 7.1.2.2, 7.2.2.1]
* PYTT_1338: atp synthase delta (oscp) subunit [K02113]
* PYTT_1334: atp synt epsi: atp synthase f1 epsilon subunit [K02114]
* PYTT_1336: atp synthase [K02115]
* PYTT_2311: rbsd / fucu transport protein family [K02431; EC 5.1.3.29]
* PYTT_2274: nagb: glucosamine-6-phosphate deaminase [K02564; EC 3.5.99.6]
* PYTT_0375: transglycosylase [K05366; EC 2.4.99.28, 3.4.16.4]
* PYTT_2146: transglycosylase [K05366; EC 2.4.99.28, 3.4.16.4]
* PYTT_2446: transglycosylase [K05367; EC 2.4.99.28]
* PYTT_2331: beta-lactamase/transpeptidase-like [K05515; EC 3.4.16.4]
* PYTT_0732: d-alanyl-d-alanine carboxypeptidase [K07258; EC 3.4.16.4]
* PYTT_2501: d-alanyl-d-alanine carboxypeptidase [K07258; EC 3.4.16.4]
* PYTT_0952: beta-lactamase/transpeptidase-like [K08384]
* PYTT_2471: transglycosylase [K12555; EC 2.4.99.28, 3.4.16.4]

[Modules complete in this genome]
* Lysine biosynthesis, DAP dehydrogenase pathway, aspartate => lysine (M00526)
* Lysine biosynthesis, DAP aminotransferase pathway, aspartate => lysine (M00527)
* Valine/isoleucine biosynthesis, pyruvate => valine / 2-oxobutanoate => isoleucine (M00019)
* Cysteine biosynthesis, serine => cysteine (M00021)
* Tryptophan biosynthesis, chorismate => tryptophan (M00023)
* Ornithine biosynthesis, glutamate => ornithine (M00028)
* Adenine ribonucleotide biosynthesis, IMP => ADP,ATP (M00049)
* Guanine ribonucleotide biosynthesis, IMP => GDP,GTP (M00050)
* Pyrimidine ribonucleotide biosynthesis, UMP => UDP/UTP,CDP/CTP (M00052)
* C1-unit interconversion, prokaryotes (M00140)
* Citrate cycle, first carbon oxidation, oxaloacetate => 2-oxoglutarate (M00010)
* PRPP biosynthesis, ribose-5P => PRPP (M00005)
* NAD biosynthesis, aspartate => quinolinate => NAD (M00115)
* Pantothenate biosynthesis, valine/L-aspartate => pantothenate (M00119)
* Proline biosynthesis, glutamate => proline (M00015)
* Biotin biosynthesis, pimeloyl-ACP/CoA => biotin (M00123)
* Assimilatory sulfate reduction, sulfate => H2S (M00176)
* UDP-Glc biosynthesis, Glc => UDP-Glc (M00549)
* Glycine cleavage system (M00621)
* Isoleucine biosynthesis, threonine => 2-oxobutanoate => isoleucine (M00570)
* F-type ATPase, prokaryotes and chloroplasts (M00157)
* Leucine biosynthesis, 2-oxoisovalerate => 2-oxoisocaproate (M00432)
* Fatty acid biosynthesis, elongation (M00083)
* Pyruvate oxidation, pyruvate => acetyl-CoA (M00307)
* Phosphatidylethanolamine (PE) biosynthesis, PA => PS => PE (M00093)
* CAM (Crassulacean acid metabolism), light (M00169)
* Arginine biosynthesis, ornithine => arginine (M00844)
* Glycogen biosynthesis, glucose-1P => glycogen/starch (M00854)
* Lipoic acid biosynthesis, plants and bacteria, octanoyl-ACP => dihydrolipoyl-E2/H (M00881)
* Proline degradation, proline => glutamate (M00970)
* GDP-L-Fuc biosynthesis, GDP-Man => GDP-L-Fuc (M01016)
* PreQ1 biosynthesis, GTP => 7-Aminomethyl-7-deazaguanine (M00988)
* UDP-Galf biosynthesis, UDP-Glc => UDP-Galf (M01004)

[Related pathways]
* Glycolysis / Gluconeogenesis; Citrate cycle (TCA cycle); Pentose phosphate pathway; Pentose and glucuronate interconversions; Fructose and mannose metabolism; Galactose metabolism; Fatty acid biosynthesis; Fatty acid elongation; Steroid biosynthesis; Ubiquinone and other terpenoid-quinone biosynthesis; Oxidative phosphorylation; Arginine biosynthesis; Purine metabolism; Pyrimidine metabolism; Alanine, aspartate and glutamate metabolism; Glycine, serine and threonine metabolism; Monobactam biosynthesis; Cysteine and methionine metabolism; Valine, leucine and isoleucine degradation; Valine, leucine and isoleucine biosynthesis; Lysine biosynthesis; Lysine degradation; Arginine and proline metabolism; Carbapenem biosynthesis; Histidine metabolism; Tyrosine metabolism; Phenylalanine metabolism; Benzoate degradation; Tryptophan metabolism; Phenylalanine, tyrosine and tryptophan biosynthesis; Novobiocin biosynthesis; beta-Alanine metabolism; Taurine and hypotaurine metabolism; Phosphonate and phosphinate metabolism; Selenocompound metabolism; Cyanoamino acid metabolism; D-Amino acid metabolism; Starch and sucrose metabolism; Other glycan degradation; Amino sugar and nucleotide sugar metabolism; Streptomycin biosynthesis; Polyketide sugar unit biosynthesis; Lipopolysaccharide biosynthesis; O-Antigen nucleotide sugar biosynthesis; Exopolysaccharide biosynthesis; Peptidoglycan biosynthesis; Teichoic acid biosynthesis; Glycerolipid metabolism; Inositol phosphate metabolism; Glycerophospholipid metabolism; Sphingolipid metabolism; Pyruvate metabolism; Glyoxylate and dicarboxylate metabolism; Propanoate metabolism; Butanoate metabolism; C5-Branched dibasic acid metabolism; One carbon pool by folate; Methane metabolism; Carbon fixation by Calvin cycle; Other carbon fixation pathways; Thiamine metabolism; Riboflavin metabolism; Vitamin B6 metabolism; Nicotinate and nicotinamide metabolism; Pantothenate and CoA biosynthesis; Biotin metabolism; Lipoic acid metabolism; Folate biosynthesis; Porphyrin metabolism; Terpenoid backbone biosynthesis; Carotenoid biosynthesis; Sesquiterpenoid and triterpenoid biosynthesis; Nitrogen metabolism; Sulfur metabolism; Degradation of flavonoids; Biosynthesis of various plant secondary metabolites
